Biosynthesis of nucleotide sugars - Pyxicephalus adspersus (African bullfrog)
KEGG pathway pads01250
Organism: Pyxicephalus adspersus (African bullfrog) (Eukaryotes > Animals > Amphibians > Anura)
Genes are placed on KEGG's reference pathway by orthology. The organism may not use every step.
Only part of this genome's gene assignments is listed here.
Class: Pathway map

CMP-Neu5Ac/Neu5Gc biosynthesis, animals, UDP-GlcNAc => CMP-Neu5Ac => CMP-Neu5Gc (module M00955, complete in this genome)
(1) UDP-N-acetyl-alpha-D-glucosamine => N-Acetyl-D-mannosamine. UDP-N-acetyl-alpha-D-glucosamine + H2O <=> N-Acetyl-D-mannosamine + UDP (R00414, EC 3.2.1.183). Catalysed by bifunctional UDP-N-acetylglucosamine 2-epimerase / N-acetylmannosamine kinase: GNE (140326183).
(2) N-Acetyl-D-mannosamine => N-Acetyl-D-mannosamine 6-phosphate. ATP + N-Acetyl-D-mannosamine <=> ADP + N-Acetyl-D-mannosamine 6-phosphate (R02705, EC 2.7.1.60). Catalysed by bifunctional UDP-N-acetylglucosamine 2-epimerase / N-acetylmannosamine kinase: GNE.
(3) N-Acetyl-D-mannosamine 6-phosphate => N-Acetylneuraminate 9-phosphate. N-Acetylneuraminate 9-phosphate + Orthophosphate <=> N-Acetyl-D-mannosamine 6-phosphate + Phosphoenolpyruvate + H2O (R04435, EC 2.5.1.56, 2.5.1.57). Catalysed by sialic acid synthase: NANS (140326181).
(4) N-Acetylneuraminate 9-phosphate => N-Acetylneuraminate. N-Acetylneuraminate 9-phosphate + H2O <=> N-Acetylneuraminate + Orthophosphate (R01805, EC 3.1.3.29). Catalysed by N-acylneuraminate-9-phosphatase: NANP (140329269).
(5) N-Acetylneuraminate <=> CMP-N-acetylneuraminate. CTP + N-Acetylneuraminate <=> Diphosphate + CMP-N-acetylneuraminate (R01117, EC 2.7.7.43). Catalysed by N-acylneuraminate/3-deoxy-D-glycero-D-galacto-nononate cytidylyltransferase: CMAS (140323125).
(6) CMP-N-acetylneuraminate <=> CMP-N-glycoloylneuraminate. CMP-N-acetylneuraminate + 2 Ferrocytochrome b5 + Oxygen + 2 H+ <=> CMP-N-glycoloylneuraminate + 2 Ferricytochrome b5 + H2O (R01115, EC 1.14.18.2). Catalysed by CMP-N-acetylneuraminate monooxygenase: 140330960.

UDP-Glc biosynthesis, Glc => UDP-Glc (module M00549, complete in this genome)
(1) alpha-D-Glucose => alpha-D-Glucose 6-phosphate. ATP + alpha-D-Glucose <=> ADP + alpha-D-Glucose 6-phosphate (R01786, EC 2.7.1.1, 2.7.1.2). Catalysed by hexokinase: 140324715; glucokinase: GCK (140322605).
(2) alpha-D-Glucose 6-phosphate => D-Glucose 1-phosphate. D-Glucose 1-phosphate <=> alpha-D-Glucose 6-phosphate (R00959, EC 5.4.2.2). Catalysed by phosphoglucomutase: PGM1 (140336362).
(3) D-Glucose 1-phosphate => UDP-glucose. UTP + D-Glucose 1-phosphate <=> Diphosphate + UDP-glucose (R00289, EC 2.7.7.9). Catalysed by UTP--glucose-1-phosphate uridylyltransferase: UGP2 (140329337).

UDP-GlcNAc biosynthesis, eukaryotes, Fru-6P => UDP-GlcNAc (module M00892, complete in this genome)
(1) D-Fructose 6-phosphate => D-Glucosamine 6-phosphate. Reaction R00768.
(2) D-Glucosamine 6-phosphate => N-Acetyl-D-glucosamine 6-phosphate. Acetyl-CoA + D-Glucosamine 6-phosphate <=> CoA + N-Acetyl-D-glucosamine 6-phosphate (R02058, EC 2.3.1.4). Catalysed by glucosamine-phosphate N-acetyltransferase: GNPNAT1 (140342217).
(3) N-Acetyl-D-glucosamine 6-phosphate <=> N-Acetyl-alpha-D-glucosamine 1-phosphate (R08193, EC 5.4.2.3). Catalysed by phosphoacetylglucosamine mutase: PGM3 (140328756).
(4) N-Acetyl-alpha-D-glucosamine 1-phosphate => UDP-N-acetyl-alpha-D-glucosamine. UTP + N-Acetyl-alpha-D-glucosamine 1-phosphate <=> Diphosphate + UDP-N-acetyl-alpha-D-glucosamine (R00416, EC 2.7.7.23). Catalysed by UDP-N-acetylglucosamine/UDP-N-acetylgalactosamine diphosphorylase: UAP1 (140336693), UAP1L1 (140344521).

GDP-Man biosynthesis, Man => GDP-Man (module M01015, complete in this genome)
(1) D-Mannose => D-Mannose 6-phosphate. ATP + D-Mannose <=> ADP + D-Mannose 6-phosphate (R01326, EC 2.7.1.1). Catalysed by hexokinase: 140324715.
(2) D-Mannose 6-phosphate <=> D-Mannose 1-phosphate (R01818, EC 5.4.2.8). Catalysed by phosphomannomutase: PMM2 (140335905), PMM1 (140336824).
(3) D-Mannose 1-phosphate => GDP-mannose. GTP + D-Mannose 1-phosphate <=> Diphosphate + GDP-mannose (R00885, EC 2.7.7.13). Catalysed by mannose-1-phosphate guanylyltransferase: GMPPA (140335436), GMPPB (140336881).

GDP-L-Fuc biosynthesis, GDP-Man => GDP-L-Fuc (module M01016, complete in this genome)
(1) GDP-mannose => GDP-4-dehydro-6-deoxy-D-mannose. GDP-mannose <=> GDP-4-dehydro-6-deoxy-D-mannose + H2O (R00888, EC 4.2.1.47). Catalysed by GDPmannose 4,6-dehydratase: GMDS (140331079).
(2) GDP-4-dehydro-6-deoxy-D-mannose => GDP-L-fucose. GDP-L-fucose + NADP+ <=> GDP-4-dehydro-6-deoxy-D-mannose + NADPH + H+ (R05692, EC 1.1.1.271). Catalysed by GDP-L-fucose synthase: GFUS (140330429).

UDP-Xyl/L-Ara biosynthesis, UDP-Glc => UDP-Xyl => UDP-L-Ala (module M00997, partly present)
(1) UDP-glucose => UDP-glucuronate. UDP-glucose + H2O + 2 NAD+ <=> UDP-glucuronate + 2 NADH + 2 H+ (R00286, EC 1.1.1.22). Catalysed by UDPglucose 6-dehydrogenase: UGDH (140327114).
(2) UDP-glucuronate => UDP-D-xylose. UDP-glucuronate <=> UDP-D-xylose + CO2 (R01384, EC 4.1.1.35). Catalysed by UDP-glucuronate decarboxylase: UXS1 (140332737).
(3) UDP-D-xylose <=> UDP-L-arabinose. Reaction R01473.

UDP-GlcA biosynthesis, myo-inositol => GlcA => UDP-GlcA (module M00994, partly present)
(1) myo-Inositol => D-Glucuronate. myo-Inositol + Oxygen <=> D-Glucuronate + H2O (R01184, EC 1.13.99.1). Catalysed by inositol oxygenase: MIOX (140324247).
(2) D-Glucuronate => D-Glucuronate 1-phosphate. ATP + D-Glucuronate <=> ADP + D-Glucuronate 1-phosphate (R01476, EC 2.7.1.43). Catalysed by glucuronokinase: 140340935.
(3) D-Glucuronate 1-phosphate => UDP-glucuronate. Reaction R01381.

Further reactions
  dTDP-glucose => dTDP-4-oxo-6-deoxy-D-glucose. dTDP-glucose <=> dTDP-4-oxo-6-deoxy-D-glucose + H2O (R06513, EC 4.2.1.46). Catalysed by dTDP-glucose 4,6-dehydratase: TGDS (140330720).
  N-Acetyl-alpha-D-galactosamine 1-phosphate => UDP-N-acetyl-D-galactosamine. UTP + N-Acetyl-alpha-D-galactosamine 1-phosphate <=> Diphosphate + UDP-N-acetyl-D-galactosamine (R10183, EC 2.7.7.83). Catalysed by UDP-N-acetylglucosamine/UDP-N-acetylgalactosamine diphosphorylase: UAP1, UAP1L1.
  D-Mannose 6-phosphate => 3-Deoxy-D-glycero-D-galacto-non-2-ulopyranosonate 9-phosphate. Phosphoenolpyruvate + D-Mannose 6-phosphate + H2O <=> 3-Deoxy-D-glycero-D-galacto-non-2-ulopyranosonate 9-phosphate + Orthophosphate (R11439, EC 2.5.1.132). Catalysed by sialic acid synthase: NANS.
  3-Deoxy-D-glycero-D-galacto-non-2-ulopyranosonate => CMP-3-deoxy-D-glycero-D-galacto-non-2-ulopyranosonate. CTP + 3-Deoxy-D-glycero-D-galacto-non-2-ulopyranosonate <=> Diphosphate + CMP-3-deoxy-D-glycero-D-galacto-non-2-ulopyranosonate (R11441, EC 2.7.7.92). Catalysed by N-acylneuraminate/3-deoxy-D-glycero-D-galacto-nononate cytidylyltransferase: CMAS.
  N-Acetyl-D-glucosamine => N-Acetyl-D-glucosamine 6-phosphate. ATP + N-Acetyl-D-glucosamine <=> ADP + N-Acetyl-D-glucosamine 6-phosphate (R01201, EC 2.7.1.59). Catalysed by N-acetylglucosamine kinase: NAGK (140327320).
  alpha-D-Galactose => alpha-D-Galactose 1-phosphate. ATP + alpha-D-Galactose <=> ADP + alpha-D-Galactose 1-phosphate (R01092, EC 2.7.1.6). Catalysed by galactokinase: GALK1 (140325838).
  UDP-glucose <=> UDP-alpha-D-galactose (R00291, EC 5.1.3.2). Catalysed by UDP-glucose 4-epimerase: GALE (140335230).
  L-Fucose 1-phosphate => GDP-L-fucose. GTP + L-Fucose 1-phosphate <=> Diphosphate + GDP-L-fucose (R01951, EC 2.7.7.30). Catalysed by fucose-1-phosphate guanylyltransferase: FPGT (140336413).
  alpha-D-Glucose 6-phosphate <=> D-Fructose 6-phosphate (R13199, EC 5.3.1.9). Catalysed by glucose-6-phosphate isomerase: GPI (140337936).
  D-Fructose => D-Fructose 6-phosphate. ATP + D-Fructose <=> ADP + D-Fructose 6-phosphate (R00760, EC 2.7.1.1). Catalysed by hexokinase: 140324715.
  D-Glucosamine => D-Glucosamine 6-phosphate. ATP + D-Glucosamine <=> ADP + D-Glucosamine 6-phosphate (R01961, EC 2.7.1.1). Catalysed by hexokinase: 140324715.
  N-Acetyl-D-galactosamine => N-Acetyl-alpha-D-galactosamine 1-phosphate. N-Acetyl-D-galactosamine + ATP <=> N-Acetyl-alpha-D-galactosamine 1-phosphate + ADP (R08967, EC 2.7.1.157). Catalysed by N-acetylgalactosamine kinase: GALK2 (140324487).

Modules complete in this genome
  UDP-Glc biosynthesis, Glc => UDP-Glc (M00549)
  UDP-Gal biosynthesis, Gal => UDP-Gal (M00554)
  UDP-GlcNAc biosynthesis, eukaryotes, Fru-6P => UDP-GlcNAc (M00892)
  CMP-Neu5Ac/Neu5Gc biosynthesis, animals, UDP-GlcNAc => CMP-Neu5Ac => CMP-Neu5Gc (M00955)
  GDP-L-Fuc biosynthesis, GDP-Man => GDP-L-Fuc (M01016)
  UDP-GlcNAc biosynthesis, GlcNAc => UDP-GlcNAc (M01003)
  GDP-Man biosynthesis, Man => GDP-Man (M01015)
  GDP-Man biosynthesis, Fru-6P => GDP-Man (M01000)
